Organism: Homo sapiens
Category: Metabolite Pathway / Metabolic

Reactions
1. NADH + Dihydroxyacetone phosphate + Hydrogen Ion => NAD + Glycerol 3-phosphate; catalysed by Glycerol-3-phosphate dehydrogenase [NAD(+)], cytoplasmic (GPD1)
2. Pentadecanoyl-CoA + Glycerol 3-phosphate => Coenzyme A + LPA(15:0/0:0); catalysed by Glycerol-3-phosphate acyltransferase 1, mitochondrial (GPAM)
3. Palmityl-CoA + LPA(15:0/0:0) => Coenzyme A + PA(15:0/16:0); catalysed by 1-acyl-sn-glycerol-3-phosphate acyltransferase alpha (AGPAT1)
4. Water + PA(15:0/16:0) => DG(15:0/16:0/0:0) + Phosphate; catalysed by Phosphatidate phosphatase LPIN1 (LPIN1)
5. Eicosanoyl-CoA + DG(15:0/16:0/0:0) => Coenzyme A + TG(15:0/16:0/20:0); catalysed by Diacylglycerol O-acyltransferase 1 (DGAT1)

Linked pathways
Glycolysis via Dihydroxyacetone phosphate

Proteins
Glycerol-3-phosphate acyltransferase 1, mitochondrial (GPAM, Q9HCL2); Glycerol-3-phosphate dehydrogenase [NAD(+)], cytoplasmic (GPD1, P21695); 1-acyl-sn-glycerol-3-phosphate acyltransferase alpha (AGPAT1, Q99943); Diacylglycerol O-acyltransferase 1 (DGAT1, O75907); Phosphatidate phosphatase LPIN1 (LPIN1, Q14693)

Metabolites
Coenzyme A; DG(15:0/16:0/0:0); Dihydroxyacetone phosphate; Eicosanoyl-CoA; Glycerol 3-phosphate; Hydrogen Ion; LPA(15:0/0:0); NAD; NADH; PA(15:0/16:0); Palmityl-CoA; Pentadecanoyl-CoA; Phosphate; TG(15:0/16:0/20:0); Water

Description
A triglyceride (TG, triacylglycerol, TAG, or triacylglyceride) is an ester derived from glycerol and three fatty acids. Triglycerides are the main constituents of body fat in humans and other animals, as well as vegetable fat. They are also present in the blood to enable the bidirectional transference of adipose fat and blood glucose from the liver, and are a major component of human skin oils. (Wikipedia) De novo biosynthesis of triglycerides is also known as the phosphatidic acid pathway, and it is mainly associated with the liver and adipose tissue. All membrane-localized enzymes are coloured dark green in the image. First, dihydroxyacetone phosphate (or glycerone phosphate) from glycolysis is used by the cytosolic enzyme glycerol-3-phosphate dehydrogenase [NAD(+)] to synthesize sn-glycerol 3-phosphate. Second, the mitochondrial outer membrane enzyme glycerol-3-phosphate acyltransferase esterifies an acyl-group to the sn-1 position of sn-glycerol 3-phosphate to form 1-acyl-sn-glycerol 3-phosphate (lysophosphatidic acid or LPA). The next three steps are localized to the endoplasmic reticulum membrane. The enzyme 1-acyl-sn-glycerol-3-phosphate acyltransferase converts LPA into phosphatidic acid (1,2-diacyl-sn-glycerol 3-phosphate) by esterifying an acyl-group to the sn-2 position of the glycerol backbone. Next, magnesium-dependent phosphatidate phosphatase catalyzes the conversion of phosphatidic acid into diacylglycerol. Last, the enzyme diacylglycerol O-acyltransferase synthesizes triacylglycerol from diacylglycerol and a fatty acyl-CoA.

References
PMID 18238778, PMID 21873652, PMID 16214399, PMID 8944226, PMID 24549054, PMID 7772607, PMID 14702039, PMID 17974005

Pathway: De Novo Triacylglycerol Biosynthesis TG(15:0/16:0/20:0) (SMP0016978, PW017853)